Cardiolipin Biosynthesis CL(20:4(5Z,8Z,11Z,14Z)/18:4(6Z,9Z,12Z,15Z)/16:1(9Z)/18:2(9Z,12Z)) (SMP0244293)

Organism: Homo sapiens
Category: Metabolite Pathway / Metabolic

Description:
Cardiolipin (CL) is an important component of the inner mitochondrial membrane where it constitutes about 20% of the total lipid composition. It is essential for the optimal function of numerous enzymes that are involved in mitochondrial energy metabolism (Wikipedia). Cardiolipin biosynthesis occurs mainly in the mitochondria, but there also exists an alternative synthesis route for CDP-diacylglycerol that takes place in the endoplasmic reticulum. This second route may supplement this pathway. All membrane-localized enzymes are coloured dark green in the image. First, dihydroxyacetone phosphate (or glycerone phosphate) from glycolysis is used by the cytosolic enzyme glycerol-3-phosphate dehydrogenase [NAD(+)] to synthesize sn-glycerol 3-phosphate. Second, the mitochondrial outer membrane enzyme glycerol-3-phosphate acyltransferase esterifies an acyl-group to the sn-1 position of sn-glycerol 3-phosphate to form 1-acyl-sn-glycerol 3-phosphate (lysophosphatidic acid or LPA). Third, the enzyme 1-acyl-sn-glycerol-3-phosphate acyltransferase converts LPA into phosphatidic acid (PA or 1,2-diacyl-sn-glycerol 3-phosphate) by esterifying an acyl-group to the sn-2 position of the glycerol backbone. PA is then transferred to the inner mitochondrial membrane to continue cardiolipin synthesis. Fourth, magnesium-dependent phosphatidate cytidylyltransferase catalyzes the conversion of PA into CDP-diacylglycerol. Fifth, CDP-diacylglycerol--glycerol-3-phosphate 3-phosphatidyltransferase synthesizes phosphatidylglycerophosphate (PGP). Sixth, phosphatidylglycerophosphatase and protein-tyrosine phosphatase dephosphorylates PGP to form phosphatidylglycerol (PG). Last, cardiolipin synthase catalyzes the synthesis of cardiolipin by transferring a phosphatidyl group from a second CDP-diacylglycerol to PG. It requires a divalent metal cation cofactor.

Proteins:
Glycerol-3-phosphate dehydrogenase [NAD(+)], cytoplasmic (GPD1, P21695); 1-Acyl-sn-glycerol-3-phosphate acyltransferase epsilon (AGPAT5, Q9NUQ2); Phosphatidate cytidylyltransferase 2 (CDS2, O95674); CDP-diacylglycerol--glycerol-3-phosphate 3-phosphatidyltransferase, mitochondrial (PGS1, Q32NB8); Phosphatidylglycerophosphatase and protein-tyrosine phosphatase 1 (PTPMT1, Q8WUK0); Cardiolipin synthase (CRLS1, Q9UJA2); Glycerol-3-phosphate acyltransferase

Genes in the diagram:
GPAM

Metabolites:
Arachidonyl-CoA; CDP-DG(16:1(9Z)/18:2(9Z,12Z)); Coenzyme A; Cytidine monophosphate; Cytidine triphosphate; Dihydroxyacetone phosphate; Glycerol 3-phosphate; Hydrogen Ion; LysoPA(20:4(5Z,8Z,11Z,14Z)/0:0); NAD; NADH; PA(20:4(5Z,8Z,11Z,14Z)/18:4(6Z,9Z,12Z,15Z)); PG(16:0/16:0); Phosphate; Pyrophosphate; Stearidonoyl-CoA; Water

Reactions among these elements:
1. Dihydroxyacetone phosphate + NADH => Glycerol 3-phosphate + NAD; catalyst: Glycerol-3-phosphate dehydrogenase [NAD(+)], cytoplasmic (GPD1)
2. Arachidonyl-CoA + Glycerol 3-phosphate => Coenzyme A + LysoPA(20:4(5Z,8Z,11Z,14Z)/0:0); catalyst: Glycerol-3-phosphate acyltransferase (GPAM)

References:
PMID 16678169, PMID 21173190, PMID 22409430, PMID 16460752, PMID 24549054, PMID 7772607, PMID 14702039, PMID 17974005